One subsystem of 267747.3 (emmamglass/PATHGENN), a genome-scale metabolic model of Cutibacterium acnes KPA171202: 6 reactions and 7 genes.
The model file names no subsystems; reactions are grouped by the subsystem or pathway that their identifiers have in BiGG, VMH, KEGG or MetaCyc, so a group may be only a fragment of its pathway.
Gene identifiers with a prefix, such as wci:WS105_0555, appear to be sequence matches in KEGG and can belong to other species.

1. Biotin:CoA ligase (AMP-forming), EC 6.2.1.11, 6.3.4.10, 6.3.4.11
   BIOT + ATP -> Biotinyl-5-AMP + PPi  (cytosol)
   Genes: wci:WS105_0555 or pac:PPA1705

2. Biotinyl-5'-AMP:apo-[carboxylase] ligase (AMP-forming), EC 6.3.4.10, 6.3.4.11, 6.3.4.15
   Apo-[carboxylase] + Biotinyl-5-AMP <-> Holo-[carboxylase] + AMP + 2 H+  (cytosol)
   Genes: wci:WS105_0555 or pac:PPA1705

3. 6-Carboxyhexanoyl-Coa:L-Alanine C-Carboxyhexanoyltransferase (Decarboxylating), EC 2.3.1.47
   Pimeloyl-CoA + L-Alanine + H+ <-> 8-Amino-7-oxononanoate + CoA + CO2  (cytosol)
   Genes: pac:PPA1866

4. 7,8-diaminonanoate transaminase, EC 2.6.1.62
   S-Adenosyl-L-methionine + 8-Amino-7-oxononanoate <-> S-Adenosyl-4-methylthio-2-oxobutanoate + 7-8-Diaminononanoate  (cytosol)
   Genes: pac:PPA0967

5. 7,8-Diaminononanoate:carbon-dioxide cyclo-ligase, EC 6.3.3.3
   7-8-Diaminononanoate + ATP + CO2 -> Dethiobiotin + ADP + Phosphate + 3 H+  (cytosol)
   Genes: sgl:SG1466 or pac:PPA0968

6. S-Adenosyl-L-Methionine:Malonyl-Coa O-Methyltransferase, EC 2.1.1.197
   S-Adenosyl-L-methionine + Malonyl-CoA <-> Malonyl-CoA methyl ester + S-Adenosyl-homocysteine  (cytosol)
   Genes: thk:CCZ27_11355

Genes: sgl:SG1466, pac:PPA0968, wci:WS105_0555, pac:PPA1705, pac:PPA1866, thk:CCZ27_11355, pac:PPA0967

Subsystem: Biotin metabolism